EMBL GEMs Agrobacterium rhizogenes OK036: Glutamate metabolism
Organism: Agrobacterium rhizogenes OK036
4 reactions and 11 genes.
The model file names no subsystems; reactions are grouped by the subsystem or pathway that their identifiers have in BiGG, VMH, KEGG or MetaCyc, so a group may be only a fragment of its pathway.

1. Glutamine synthetase (GLNS), EC 6.3.1.2
   ATP + L-Glutamate + Ammonium → ADP + L-Glutamine + H+ + Phosphate  (cytosol)
   Genes: WP_034480696.1 or WP_034483600.1 or WP_034487621.1 or WP_034488713.1

2. Glutaminase (GLUN), EC 6.3.5.5
   L-Glutamine + H2O → L-Glutamate + Ammonium  (cytosol)
   Genes: WP_034475987.1 or WP_034477420.1

3. Glutamate dehydrogenase  NAD (GLUDxi), EC 1.4.1.4
   L-Glutamate + H2O + NAD+ → 2-Oxoglutarate + H+ + NADH + Ammonium  (cytosol)
   Genes: WP_034481291.1

4. Glutamate synthase (NADPH) (GLUSy), EC 1.4.1.13
   2-Oxoglutarate + L-Glutamine + H+ + NADPH → 2 L-Glutamate + NADP+  (cytosol)
   Genes: (WP_034475953.1 and WP_034475956.1) or (WP_034476443.1 and WP_034483597.1)